Pyrimidine catabolism in Bacillus cereus BDRD Cer4
Subsystem of AGORA2 Bacillus cereus BDRD Cer4, a genome-scale metabolic model of Bacillus cereus BDRD Cer4, version 2.01. It holds 21 reactions and 28 genes.

reaction | equation | compartment | EC | gene rule | PMID
ATP:2-deoxy-5-hydroxymethylcytidine-5-diphosphate phosphotransferase | 2-Deoxy-5-hydroxymethylcytidine-5-diphosphate + ATP ⇌ 2-Deoxy-5-hydroxymethylcytidine-5-triphosphate + ADP | cytosol | - | WP_000415883.1 | -
Cytosine Deaminase | cytosine + H2O + H+ → Ammonium + uracil | cytosol | 3.5.4.1 | BCERE0015_RS21845 | -
Pyrimidine-Nucleoside Phosphorylase (Uracil) | phosphate + Uridine ⇌ alpha-D-Ribose 1-phosphate + uracil | cytosol | 2.4.2.2, 2.4.2.3 | WP_001243069.1 or BCERE0015_RS20330 or BCERE0015_RS08130 or WP_002093946.1 | -
pyrimidine nucleoside phosphorylase cytosine | cytosine + alpha-D-Ribose 1-phosphate ⇌ Cytidine + phosphate | cytosol | 2.4.2.2 | WP_002093946.1 or BCERE0015_RS08130 or BCERE0015_RS20330 or WP_001243069.1 | -
Cytidine Deaminase | Cytidine + H2O + H+ → Ammonium + Uridine | cytosol | 3.5.4.5 | (BCERE0015_RS20735 or BCERE0015_RS08125 or WP_000358545.1 or WP_001086285.1) or BCERE0015_RS19840 | -
dCTP aminohydrolase (dUMP-forming) | dCTP + 2 H2O → dUMP + Ammonium + Diphosphate | cytosol | - | BCERE0015_RS08125 or WP_000358545.1 or BCERE0015_RS20735 or WP_001086285.1 | -
5-Nucleotidase (dUMP) | dUMP + H2O → Deoxyuridine + phosphate | cytosol | 3.1.3.5, 3.1.3.89 | WP_000782763.1 or BCERE0015_RS28010 or BCERE0015_RS20255 | -
NAD dependent dihydoorotic acid dehydrogenase | (S)-dihydroorotate + NAD+ → H+ + NADH + Orotate | cytosol | - | 526978.3.3665_10.peg or 526978.3.3666_11.peg | -
Dihydropyrimidinase (5, 6-Dihydrouracil) | 5,6-dihydrouracil + H2O → N-carbamoyl-beta-alaninate + H+ | cytosol | 3.5.2.2 | BCERE0015_RS10880 or BCERE0015_RS15535 | -
DUTP Diphosphatase | dUTP + H2O → dUMP + H+ + Diphosphate | cytosol | 3.6.1.-, 3.6.1.23, 3.6.1.9 | BCERE0015_RS03140 or WP_001104295.1 or BCERE0015_RS06665 or WP_001110125.1 or WP_000796255.1 or BCERE0015_RS13395 | -
5-Methylcytosine aminohydrolase | 5-Methylcytosine + H2O + H+ → Ammonium + Thymine | cytosol | 3.5.4.1 | BCERE0015_RS21845 | -
5, 6-Dihydrothymine:NAD+ Oxidoreductase | H+ + NADH + Thymine → 5,6-dihydrothymine + NAD+ | cytosol | 1.3.1.1 | WP_001228138.1 or BCERE0015_RS14320 | -
Dihydropyrimidinase (Dihydrothymine) | 5,6-dihydrothymine + H2O → 3-Ureidoisobutyrate + H+ | cytosol | 3.5.2.2 | BCERE0015_RS15535 or BCERE0015_RS10880 | -
5-Nucleotidase (UMP) | H2O + UMP → phosphate + Uridine | cytosol | 3.1.3.5 | BCERE0015_RS28010 or WP_000782763.1 or BCERE0015_RS20255 | -
5-Nucleotidase (CMP) | CMP + H2O → Cytidine + phosphate | cytosol | 3.1.3.5, 3.1.3.91 | BCERE0015_RS20255 or BCERE0015_RS28010 or WP_000782763.1 | -
5-Nucleotidase (dTMP) | dTMP + H2O → phosphate + Thymidine | cytosol | 3.1.3.35, 3.1.3.5, 3.1.3.89 | BCERE0015_RS20255 or BCERE0015_RS28010 or WP_000782763.1 | -
5, 6-Dihydrouracil:NAD+ Oxidoreductase | 5,6-dihydrouracil + NAD+ → H+ + NADH + uracil | cytosol | 1.3.1.1 | WP_001228138.1 or BCERE0015_RS14320 | -
dCMP deaminase irreversible | dCMP + H2O + H+ → dUMP + Ammonium | cytosol | - | BCERE0015_RS21575 | -
Deoxycytidine Deaminase | Deoxycytidine + H2O + H+ → Deoxyuridine + Ammonium | cytosol | 3.5.4.5 | (BCERE0015_RS08125 or WP_000358545.1 or BCERE0015_RS20735 or WP_001086285.1) or BCERE0015_RS19840 | -
5-Nucleotidase (dCMP) | dCMP + H2O → Deoxycytidine + phosphate | cytosol | 3.1.3.5, 3.1.3.89 | BCERE0015_RS20255 or BCERE0015_RS28010 or WP_000782763.1 | -
ATP:Deoxycitidine 5-Phosphotransferase | ATP + Deoxycytidine → ADP + dCMP + H+ | cytosol | 2.7.1.74 | WP_001053585.1 | -